119602.565 (emmamglass/ProbioticsAndWomensHealth): Phenylalanine metabolism
Organism: Streptococcus dysgalactiae subsp. equisimilis
10 reactions and 16 genes.
The model file names no subsystems; reactions are grouped by the subsystem or pathway that their identifiers have in BiGG, VMH, KEGG or MetaCyc, so a group may be only a fragment of its pathway.
Identifiers like dex:HWD60_13890 are KEGG genes, often of other species, which seem to stand in for this genome's matching genes.

1. 2,3-Dehydroadipyl-Coa Hydratase (rxn37816_c), EC 4.2.1.17
   (3S)-3-Hydroxyadipyl-CoA <=> 5-Carboxy-2-pentenoyl-CoA + H2O  (cytosol)
   Genes: dex:HWD60_13890

2. trans-Cinnamate,NADH:oxygen oxidoreductase (2,3-hydroxylating) (rxn04598_c), EC 1.14.12.19
   (E)-Cinnamate + NADH + O2 + H+ => cis-3-(3-Carboxyethenyl)-3,5-cyclohexadiene-1,2-diol + NAD  (cytosol)
   Genes: ffa:FFWV33_14990

3. 3-phenylpropanoate,NADH:oxygen oxidoreductase (2,3-hydroxylating) (rxn04597_c), EC 1.14.12.19
   Phenylpropanoate + NADH + O2 + H+ => cis-3-(3-carboxyethyl)-3,5-cyclohexadiene-1,2-diol + NAD  (cytosol)
   Genes: ffa:FFWV33_14990

4. Phenylalanine Transaminase (rxn38254_c), EC 2.6.1.1, 2.6.1.5, 2.6.1.57
   L-Glutamate + Phenylpyruvate <=> 2-Oxoglutarate + L-Phenylalanine  (cytosol)
   Genes: nev:NTE_01950 or mdv:C5Q96_00430

5. Acetaldehyde Dehydrogenase (Acetylating) (rxn32711_c), EC 1.2.1.10
   NAD + CoA + Acetaldehyde <=> NADH + Acetyl-CoA + H+  (cytosol)
   Genes: sdg:SDE12394_00225 or sdg:SDE12394_09955 or sdg:SDE12394_10010

6. Succinyl-CoA:acetyl-CoA C-acyltransferase (rxn00598_c), EC 2.3.1.-, 2.3.1.16, 2.3.1.174
   Succinyl-CoA + Acetyl-CoA <=> 3-Oxoadipyl-CoA + CoA  (cytosol)
   Genes: sdg:SDE12394_08335

7. Caffeoyl-CoA O-methyltransferase (rxn33688_c), EC 2.1.1.104
   Caffeoyl-CoA + S-Adenosyl-L-methionine <=> Feruloyl-CoA + S-Adenosyl-homocysteine + H+  (cytosol)
   Genes: bsto:C0V70_03435

8. 2-phenylacetamide amidohydrolase (rxn32389_c), EC 3.5.1.4
   2-Phenylacetamide + H2O + H+ <=> NH3 + PACT  (cytosol)
   Genes: vei:Veis_0353 or lagg:B0E33_10030 or sdg:SDE12394_06190

9. Phenylacetate-Coa Ligase (rxn30045_c), EC 6.2.1.30
   PACT + ATP + CoA => Phenylacetyl-CoA + PPi + AMP + 2 H+  (cytosol)
   Genes: dwd:DSCW_47150 or dba:Dbac_1405 or dalk:DSCA_28400

10. R09840 (rxn16681_c), EC 3.1.2.-
   H2O + Phenylacetyl-CoA => 2-phenylacetate + CoA + H+  (cytosol)
   Genes: lacs:H4075_01290